Porphyrin and chlorophyll metabolism in Lapidilactobacillus concavus DSM 17758
Subsystem of Lactobacillus concavus DSM 17758 (Tjmoutinho/Lactobacillus), a genome-scale metabolic model of Lapidilactobacillus concavus DSM 17758. It holds 16 reactions and 3 genes.
The model file names no subsystems; reactions are grouped by the subsystem or pathway that their identifiers have in BiGG, VMH, KEGG or MetaCyc, so a group may be only a fragment of its pathway.

reaction | equation | compartment | EC | gene rule | PMID
rxn06937_c: L-Glutamate:tRNA(Glu) ligase (AMP-forming) | ATP + L-Glutamate + tRNA-Glu => PPi + AMP + H+ + L-Glutamyl-tRNA-Glu | cytosol | 6.1.1.17, 6.1.1.24 | 1423735_._3_._peg_._1207 | -
rxn02303_c: Coproporphyrinogen:oxygen oxidoreductase(decarboxylating) | O2 + 2 H+ + CoproporphyrinogenIII <=> 2 H2O + 2 CO2 + ProtoporphyrinogenIX | cytosol | 1.3.3.3 | 1423735_._3_._peg_._319 | -
rxn00056_c: Fe(II):oxygen oxidoreductase | 2 H2O + 4 fe3 => O2 + 4 H+ + 4 Fe2+ | cytosol | 1.16.3.1 | - | -
rxn02056_c: S-Adenosyl-L-methionine:uroporphyrin-III C-methyltransferase | Sirohydrochlorin + Fe2+ => 2 H+ + Siroheme | cytosol | 4.99.1.4 | - | -
rxn00224_c: protoheme ferro-lyase (protoporphyrin-forming) | Heme + 2 H+ => Protoporphyrin + Fe2+ | cytosol | 4.99.1.1 | - | -
rxn02304_c: Protoporphyrinogen-IX:oxygen oxidoreductase | 6 H2O + 2 Protoporphyrin => 3 O2 + 2 ProtoporphyrinogenIX | cytosol | 1.3.3.4 | - | -
rxn02288_c: Uroporphyrinogen-III carboxy-lyase | 4 CO2 + CoproporphyrinogenIII => 4 H+ + UroporphyrinogenIII | cytosol | 4.1.1.37 | - | -
rxn02287_c: S-Adenosyl-L-methionine:uroporphyrin-III C-methyltransferase | 2 S-Adenosyl-L-methionine + UroporphyrinogenIII => 2 S-Adenosyl-homocysteine + H+ + Precorrin 2 | cytosol | 2.1.1.107 | - | -
rxn02774_c: S-Adenosyl-L-methionine:uroporphyrin-III C-methyltransferase | NAD + Precorrin 2 => NADH + 2 H+ + Sirohydrochlorin | cytosol | 1.3.1.76 | - | -
rxn02897_c: Nicotinate-nucleotide:dimethylbenzimidazole phospho-D-ribosyltransferase | Nicotinate ribonucleotide + Dimethylbenzimidazole => H+ + Niacin + alpha-Ribazole 5'-phosphate | cytosol | 2.4.2.21 | - | -
rxn03150_c: alpha-ribazole 5-phosphate phosphatase | H2O + alpha-Ribazole 5'-phosphate => Phosphate + alpha-Ribazole | cytosol | 3.1.3.73 | - | -
rxn03538_c: Adenosylcobalamin 5'-phosphate synthase | alpha-Ribazole + Adenosylcobinamide-GDP => H+ + GMP + Calomide | cytosol | 2.7.8.26 | - | -
rxn05029_c: ATP:cobinamide Cobeta-adenosyltransferase | ATP + H+ + Cobinamide => Triphosphate + Adenosyl cobinamide | cytosol | 2.5.1.17 | - | -
rxn03536_c: Adenosyl cobinamide kinase | ATP + Adenosyl cobinamide <=> ADP + H+ + Adenosyl cobinamide phosphate | cytosol | 2.7.1.156 | 1423735_._3_._peg_._352 | -
rxn04413_c: rxn04413 | GTP + Adenosyl cobinamide <=> GDP + H+ + Adenosyl cobinamide phosphate | cytosol | 2.7.1.156 | 1423735_._3_._peg_._352 | -
rxn03537_c: Adenosyl cobinamide phosphate guanyltransferase | GTP + Adenosyl cobinamide phosphate => PPi + H+ + Adenosylcobinamide-GDP | cytosol | 2.7.7.62 | - | -